A KEGG organism pathway
Organism: Rubinisphaera brasiliensis (Prokaryotes > Bacteria > Planctomycetota > Rubinisphaera) (part 2 of 2)
Projected from a reference pathway through KEGG orthologs, so not all of it need apply to this organism.

## Further reactions
Acetyl-CoA <=> Malonyl-CoA. ATP + Acetyl-CoA + HCO3- <=> ADP + Orthophosphate + Malonyl-CoA (R00742, EC 6.4.1.2). Catalysed by acetyl-CoA carboxylase, biotin carboxylase subunit: biotin carboxylase (Plabr_0466); acetyl-CoA carboxylase carboxyl transferase subunit alpha: Plabr_2865; acetyl-CoA carboxylase carboxyl transferase subunit beta: Plabr_2413; acetyl-CoA carboxylase biotin carboxyl carrier protein: Plabr_0465.
Acetaldehyde <=> Acetate. Acetaldehyde + NAD+ + H2O <=> Acetate + NADH + H+ (R00710, EC 1.2.1.3). Catalysed by aldehyde dehydrogenase (NAD+): Plabr_2163.
Acetate <=> Acetyl-CoA. ATP + Acetate + CoA <=> AMP + Diphosphate + Acetyl-CoA (R00235, EC 6.2.1.1). Catalysed by acetyl-CoA synthetase: Plabr_0856.
Malonyl-CoA <=> Dodecanoyl-[acyl-carrier protein]. Malonyl-CoA + Acetyl-CoA <=> Dodecanoyl-[acyl-carrier protein] (R11671). Catalysed by 3-oxoacyl-[acyl-carrier protein] reductase: Plabr_0595, Plabr_0749, Plabr_2376, Plabr_2863, Plabr_2934, Plabr_3260, Plabr_3469; enoyl-[acyl-carrier protein] reductase I: Plabr_0842, Plabr_1269; [acyl-carrier-protein] S-malonyltransferase: Plabr_2508, Plabr_4411.
L-Aspartate <=> Oxaloacetate. L-Aspartate + 2-Oxoglutarate <=> Oxaloacetate + L-Glutamate (R00355, EC 2.6.1.1). Catalysed by aspartate aminotransferase: Plabr_3956.
Oxaloacetate <=> Phosphoenolpyruvate. ATP + Oxaloacetate <=> ADP + Phosphoenolpyruvate + CO2 (R00341, EC 4.1.1.49). Catalysed by phosphoenolpyruvate carboxykinase (ATP): Plabr_1936.
Pyruvate <=> Phosphoenolpyruvate. ATP + Pyruvate <=> ADP + Phosphoenolpyruvate (R00200, EC 2.7.1.40). Catalysed by pyruvate kinase: Plabr_0461.
Pyruvate <=> Acetyl-CoA. Pyruvate + CoA + NAD+ <=> Acetyl-CoA + CO2 + NADH + H+ (R00209, EC 1.2.1.104). Catalysed by pyruvate dehydrogenase E1 component: Plabr_4532; dihydrolipoyl dehydrogenase: Plabr_0429, Plabr_4534; pyruvate dehydrogenase E2 component (dihydrolipoyllysine-residue acetyltransferase): Plabr_4533.
Pyruvate <=> Acetyl-CoA. 2 Reduced ferredoxin + Acetyl-CoA + CO2 + 2 H+ <=> 2 Oxidized ferredoxin + Pyruvate + CoA (R01196, EC 1.2.7.11). Catalysed by 2-oxoglutarate/2-oxoacid ferredoxin oxidoreductase subunit alpha: Plabr_2853; 2-oxoglutarate/2-oxoacid ferredoxin oxidoreductase subunit beta: Plabr_2852.
4-Coumarate <=> 4-Hydroxystyrene. 4-Coumarate <=> 4-Hydroxystyrene + CO2 (R02952, EC 4.1.1.102). Catalysed by flavin prenyltransferase: Plabr_2845.
Sinapyl alcohol <=> Syringyl lignin (R03919, EC 1.11.1.21). Catalysed by catalase-peroxidase: Plabr_3904.
L-Tyrosine <=> 3-(4-Hydroxyphenyl)pyruvate. L-Tyrosine + 2-Oxoglutarate <=> 3-(4-Hydroxyphenyl)pyruvate + L-Glutamate (R00734, EC 2.6.1.1, 2.6.1.9). Catalysed by aspartate aminotransferase: Plabr_3956; histidinol-phosphate aminotransferase: Plabr_0866.
Coniferyl alcohol <=> Guaiacyl lignin (R02596, EC 1.11.1.21). Catalysed by catalase-peroxidase: Plabr_3904.
4-Coumaryl alcohol <=> p-Hydroxyphenyl lignin (R04007, EC 1.11.1.21). Catalysed by catalase-peroxidase: Plabr_3904.
Dimethylallyl diphosphate <=> tRNA containing 6-isopentenyladenosine. Dimethylallyl diphosphate + tRNA adenine <=> Diphosphate + tRNA containing 6-isopentenyladenosine (R01122, EC 2.5.1.75). Catalysed by tRNA dimethylallyltransferase: Plabr_4367.
Dimethylallyl diphosphate <=> 1-Hydroxy-2-methyl-2-butenyl 4-diphosphate. Dimethylallyl diphosphate + 2 Oxidized ferredoxin + H2O <=> 1-Hydroxy-2-methyl-2-butenyl 4-diphosphate + 2 Reduced ferredoxin + 2 H+ (R08210, EC 1.17.7.4). Catalysed by 4-hydroxy-3-methylbut-2-en-1-yl diphosphate reductase: Plabr_3431.
Chorismate <=> 3-[(1-Carboxyvinyl)oxy]benzoate. Chorismate <=> 3-[(1-Carboxyvinyl)oxy]benzoate + H2O (R10666, EC 4.2.1.151). Catalysed by chorismate dehydratase: Plabr_1361.
3-[(1-Carboxyvinyl)oxy]benzoate <=> 6-Amino-6-deoxyfutalosine. S-Adenosyl-L-methionine + 3-[(1-Carboxyvinyl)oxy]benzoate + H2O <=> 6-Amino-6-deoxyfutalosine + L-Methionine + HCO3- (R10667, EC 2.5.1.120). Catalysed by aminodeoxyfutalosine synthase: Plabr_1336.
Dehypoxanthine futalosine <=> Cyclic dehypoxanthine futalosine. Dehypoxanthine futalosine + S-Adenosyl-L-methionine <=> Cyclic dehypoxanthine futalosine + 5'-Deoxyadenosine + L-Methionine (R08588, EC 1.21.98.1). Catalysed by cyclic dehypoxanthinyl futalosine synthase: Plabr_1360.
Cyclic dehypoxanthine futalosine <=> 1,4-Dihydroxy-6-naphthoate. Cyclic dehypoxanthine futalosine <=> 1,4-Dihydroxy-6-naphthoate + Glycerone (R08589, EC 4.1.99.29). Catalysed by 5,8-dihydroxy-2-naphthoate synthase: Plabr_2709.
Menaquinone <=> Menaquinol. Menaquinone + H+ + NADH <=> Menaquinol + NAD+ (R02964, EC 1.6.5.2). Catalysed by NAD(P)H dehydrogenase (quinone): Plabr_0606.
6-Amino-6-deoxyfutalosine <=> Futalosine. 6-Amino-6-deoxyfutalosine + H2O <=> Futalosine + Ammonia (R10695, EC 3.5.4.40). Catalysed by aminodeoxyfutalosine deaminase: Plabr_1777.
Phylloquinol <=> Phylloquinone. Phylloquinone + NADH + H+ <=> Phylloquinol + NAD+ (R03816, EC 1.6.5.2). Catalysed by NAD(P)H dehydrogenase (quinone): Plabr_0606.
2-Oxoglutarate <=> Succinyl-CoA. 2 Reduced ferredoxin + Succinyl-CoA + CO2 + 2 H+ <=> 2 Oxidized ferredoxin + 2-Oxoglutarate + CoA (R01197, EC 1.2.7.11, 1.2.7.3). Catalysed by 2-oxoglutarate/2-oxoacid ferredoxin oxidoreductase subunit alpha: Plabr_2853; 2-oxoglutarate/2-oxoacid ferredoxin oxidoreductase subunit beta: Plabr_2852.
2-Oxoglutarate <=> Succinyl-CoA. 2-Oxoglutarate + CoA + NAD+ <=> Succinyl-CoA + CO2 + NADH + H+ (R08549, EC 1.2.1.105). Catalysed by 2-oxoglutarate dehydrogenase E1 component: Plabr_0782; dihydrolipoyl dehydrogenase: Plabr_0429, Plabr_4534; 2-oxoglutarate dehydrogenase E2 component (dihydrolipoamide succinyltransferase): Plabr_0430.
L-Glutamate <=> 2-Oxoglutarate. 2 L-Glutamate + NADP+ <=> L-Glutamine + 2-Oxoglutarate + NADPH + H+ (R00114, EC 1.4.1.13). Catalysed by glutamate synthase (NADPH) large chain: Plabr_0568; glutamate synthase (NADPH) small chain: Plabr_0567.
L-Glutamate <=> L-Glutamyl 5-phosphate. ATP + L-Glutamate <=> ADP + L-Glutamyl 5-phosphate (R00239, EC 2.7.2.11). Catalysed by glutamate 5-kinase: Plabr_4383.
L-Glutamate <=> N-Acetyl-L-glutamate. Acetyl-CoA + L-Glutamate <=> CoA + N-Acetyl-L-glutamate (R00259, EC 2.3.1.1). Catalysed by amino-acid N-acetyltransferase: Plabr_0884; glutamate N-acetyltransferase / amino-acid N-acetyltransferase: Plabr_2601.
N-Acetyl-L-glutamate <=> N-Acetyl-L-glutamate 5-phosphate. ATP + N-Acetyl-L-glutamate <=> ADP + N-Acetyl-L-glutamate 5-phosphate (R02649, EC 2.7.2.8). Catalysed by acetylglutamate kinase: Plabr_1396.
L-Glutamate + L-Aspartate 4-semialdehyde <=> 2-Oxoglutarate + L-2,4-Diaminobutanoate (R06977, EC 2.6.1.76). Catalysed by diaminobutyrate-2-oxoglutarate transaminase: Plabr_3301.
Uroporphyrinogen I <=> Coproporphyrinogen I. Uroporphyrinogen I <=> Coproporphyrinogen I + 4 CO2 (R04972, EC 4.1.1.37). Catalysed by uroporphyrinogen decarboxylase: Plabr_2406.
Coproporphyrinogen III <=> Coproporphyrin III. Coproporphyrinogen III + 3 Oxygen <=> Coproporphyrin III + 3 Hydrogen peroxide (R04178, EC 1.3.3.15). Catalysed by protoporphyrinogen/coproporphyrinogen III oxidase: Plabr_2407.
Protoporphyrin <=> Magnesium protoporphyrin. ATP + Protoporphyrin + Magnesium cation + H2O <=> ADP + Orthophosphate + Magnesium protoporphyrin + 2 H+ (R03877, EC 6.6.1.1). Catalysed by magnesium chelatase subunit I: Plabr_1905.
Heme <=> Heme O. Heme + H2O + trans,trans-Farnesyl diphosphate <=> Heme O + Diphosphate (R07411, EC 2.5.1.141). Catalysed by heme o synthase: Plabr_2263.
Heme O <=> Heme A. Heme O + H2O + 2 Acceptor <=> Heme A + 2 Reduced acceptor (R07412, EC 1.17.99.9). Catalysed by heme a synthase: Plabr_2264.
3-Phospho-D-glycerate <=> 3-Phospho-D-glyceroyl phosphate. ATP + 3-Phospho-D-glycerate <=> ADP + 3-Phospho-D-glyceroyl phosphate (R01512, EC 2.7.2.3). Catalysed by phosphoglycerate kinase: Plabr_0759.
3-Phospho-D-glycerate <=> 3-Phosphonooxypyruvate. 3-Phospho-D-glycerate + NAD+ <=> 3-Phosphonooxypyruvate + NADH + H+ (R01513, EC 1.1.1.95). Catalysed by D-3-phosphoglycerate dehydrogenase / 2-oxoglutarate reductase: Plabr_0536.
L-Serine <=> Pyruvate. L-Serine <=> Pyruvate + Ammonia (R00220, EC 4.3.1.17). Catalysed by L-serine dehydratase: Plabr_1825.
O-Phospho-L-serine <=> 3-Phosphonooxypyruvate. O-Phospho-L-serine + 2-Oxoglutarate <=> 3-Phosphonooxypyruvate + L-Glutamate (R04173, EC 2.6.1.52). Catalysed by phosphoserine aminotransferase: Plabr_0485.
L-Homocysteine <=> L-Methionine. 5-Methyltetrahydrofolate + L-Homocysteine <=> Tetrahydrofolate + L-Methionine (R00946, EC 2.1.1.13). Catalysed by 5-methyltetrahydrofolate--homocysteine methyltransferase: Plabr_2290.
2-(2'-Methylthio)ethylmalic acid <=> 3-(2'-Methylthio)ethylmalic acid (R08620, EC 4.2.1.170). Catalysed by 3-isopropylmalate/(R)-2-methylmalate dehydratase large subunit: Plabr_4771.
2-Oxo-5-methylthiopentanoic acid <=> Homomethionine. 2-Oxo-5-methylthiopentanoic acid + L-Amino acid <=> Homomethionine + 2-Oxo acid (R08622, EC 2.6.1.-). Catalysed by branched-chain amino acid aminotransferase: Plabr_2136, Plabr_3516.
L-Homocysteine <=> L-Methionine. S-Methyl-L-methionine + L-Homocysteine <=> 2 L-Methionine (R11063, EC 2.1.1.10). Catalysed by homocysteine S-methyltransferase: Plabr_0112.
D-Glycerate <=> 2-Phospho-D-glycerate. D-Glycerate + ATP <=> 2-Phospho-D-glycerate + ADP (R08572, EC 2.7.1.165). Catalysed by glycerate 2-kinase: Plabr_3433.
2-Phospho-D-glycerate <=> Phosphoenolpyruvate. 2-Phospho-D-glycerate <=> Phosphoenolpyruvate + H2O (R00658, EC 4.2.1.11). Catalysed by enolase 1/2/3: Plabr_0609.
2-Phospho-D-glycerate <=> 3-Phospho-D-glycerate (R01518, EC 5.4.2.12). Catalysed by 2,3-bisphosphoglycerate-independent phosphoglycerate mutase: Plabr_0071, Plabr_1448.
Ammonia <=> L-Glutamine. L-Glutamine + H2O <=> L-Glutamate + Ammonia (R00256, EC 3.5.1.2, 6.3.5.5). Catalysed by carbamoyl-phosphate synthase large subunit: Plabr_2706; carbamoyl-phosphate synthase small subunit: Plabr_2661; phosphoribosylformylglycinamidine synthase subunit PurQ / glutaminase: Plabr_3961.
L-Proline <=> (S)-1-Pyrroline-5-carboxylate. L-Proline + NAD+ <=> (S)-1-Pyrroline-5-carboxylate + NADH + H+ (R01248, EC 1.5.1.2). Catalysed by pyrroline-5-carboxylate reductase: Plabr_0014.
L-Proline <=> (S)-1-Pyrroline-5-carboxylate. L-Proline + NADP+ <=> (S)-1-Pyrroline-5-carboxylate + NADPH + H+ (R01251, EC 1.5.1.2). Catalysed by pyrroline-5-carboxylate reductase: Plabr_0014.
L-Proline <=> (S)-1-Pyrroline-5-carboxylate. L-Proline + Quinone <=> (S)-1-Pyrroline-5-carboxylate + Hydroquinone (R01253, EC 1.5.5.2). Catalysed by RHH-type transcriptional regulator, proline utilization regulon repressor / proline dehydrogenase / delta 1-pyrroline-5-carboxylate dehydrogenase: Plabr_2626.
ATP + Glycerol <=> ADP + sn-Glycerol 3-phosphate (R00847, EC 2.7.1.30). Catalysed by glycerol kinase: Plabr_1635.
Links D-Glyceraldehyde and D-Glycerate. D-Glyceraldehyde + NAD+ + H2O <=> D-Glycerate + NADH + H+ (R01752, EC 1.2.1.3). Catalysed by aldehyde dehydrogenase (NAD+): Plabr_2163.
Phosphatidate <=> CDP-diacylglycerol. CTP + Phosphatidate <=> Diphosphate + CDP-diacylglycerol (R01799, EC 2.7.7.41). Catalysed by phosphatidate cytidylyltransferase: Plabr_0479.
Phosphatidate <=> 1-Acyl-sn-glycerol 3-phosphate. Phosphatidate + CoA <=> 1-Acyl-sn-glycerol 3-phosphate + Acyl-CoA (R02241, EC 2.3.1.51). Catalysed by 1-acyl-sn-glycerol-3-phosphate acyltransferase: Plabr_2801.
1,2-Diacyl-sn-glycerol <=> Phosphatidate. ATP + 1,2-Diacyl-sn-glycerol <=> ADP + Phosphatidate (R02240, EC 2.7.1.107). Catalysed by diacylglycerol kinase (ATP): Plabr_1828.
ADP <=> ATP. ATP + NDP <=> ADP + Nucleoside triphosphate (R00331, EC 2.7.4.6). Catalysed by nucleoside-diphosphate kinase: Plabr_2660.
L-Glutamate 5-semialdehyde <=> L-Glutamyl 5-phosphate. L-Glutamate 5-semialdehyde + Orthophosphate + NADP+ <=> L-Glutamyl 5-phosphate + NADPH + H+ (R03313, EC 1.2.1.41). Catalysed by glutamate-5-semialdehyde dehydrogenase: Plabr_2521.
N-Acetyl-L-glutamate 5-semialdehyde <=> N-Acetyl-L-glutamate 5-phosphate. N-Acetyl-L-glutamate 5-semialdehyde + Orthophosphate + NADP+ <=> N-Acetyl-L-glutamate 5-phosphate + NADPH + H+ (R03443, EC 1.2.1.38). Catalysed by N-acetyl-gamma-glutamyl-phosphate reductase: Plabr_2870.
sn-Glycerol 3-phosphate <=> Glycerone phosphate. sn-Glycerol 3-phosphate + NAD+ <=> Glycerone phosphate + NADH + H+ (R00842, EC 1.1.1.94). Catalysed by glycerol-3-phosphate dehydrogenase (NAD(P)+): Plabr_0588.
sn-Glycerol 3-phosphate <=> Glycerone phosphate. sn-Glycerol 3-phosphate + NADP+ <=> Glycerone phosphate + NADPH + H+ (R00844, EC 1.1.1.94). Catalysed by glycerol-3-phosphate dehydrogenase (NAD(P)+): Plabr_0588.
sn-Glycerol 3-phosphate <=> 1-Acyl-sn-glycerol 3-phosphate. Acyl phosphate + sn-Glycerol 3-phosphate <=> 1-Acyl-sn-glycerol 3-phosphate + Orthophosphate (R12241, EC 2.3.1.275). Catalysed by acyl phosphate:glycerol-3-phosphate acyltransferase: Plabr_4548.
D-Ribulose 5-phosphate <=> D-Xylulose 5-phosphate (R01529, EC 5.1.3.1). Catalysed by ribulose-phosphate 3-epimerase: Plabr_2415.
2-Polyprenyl-6-methoxy-1,4-benzoquinone <=> 2-Polyprenyl-3-methyl-6-methoxy-1,4-benzoquinone. 2-Polyprenyl-6-methoxy-1,4-benzoquinone + S-Adenosyl-L-methionine <=> 2-Polyprenyl-3-methyl-6-methoxy-1,4-benzoquinone + S-Adenosyl-L-homocysteine (R08774). Catalysed by demethylmenaquinone methyltransferase / 2-methoxy-6-polyprenyl-1,4-benzoquinol methylase: Plabr_2844.
D-Fructose 6-phosphate <=> D-Fructose 1,6-bisphosphate. ATP + D-Fructose 6-phosphate <=> ADP + D-Fructose 1,6-bisphosphate (R00756, EC 2.7.1.11). Catalysed by ATP-dependent phosphofructokinase / diphosphate-dependent phosphofructokinase: Plabr_0467, Plabr_2332.
D-Fructose 1,6-bisphosphate <=> Glycerone phosphate + D-Glyceraldehyde 3-phosphate (R01068, EC 4.1.2.13). Catalysed by fructose-bisphosphate aldolase, class II: Plabr_0180.
D-Glyceraldehyde 3-phosphate <=> Glycerone phosphate (R01015, EC 5.3.1.1). Catalysed by triosephosphate isomerase (TIM): Plabr_4356.
D-Glyceraldehyde 3-phosphate <=> 3-Phospho-D-glyceroyl phosphate. D-Glyceraldehyde 3-phosphate + Orthophosphate + NAD+ <=> 3-Phospho-D-glyceroyl phosphate + NADH + H+ (R01061, EC 1.2.1.12). Catalysed by glyceraldehyde 3-phosphate dehydrogenase (phosphorylating): Plabr_1782.
D-Glyceraldehyde 3-phosphate + D-Fructose 6-phosphate <=> D-Erythrose 4-phosphate + D-Xylulose 5-phosphate. D-Fructose 6-phosphate + D-Glyceraldehyde 3-phosphate <=> D-Erythrose 4-phosphate + D-Xylulose 5-phosphate (R01067, EC 2.2.1.1). Catalysed by transketolase: Plabr_3825.
D-Glyceraldehyde 3-phosphate + Sedoheptulose 7-phosphate <=> D-Xylulose 5-phosphate + D-Ribose 5-phosphate. Sedoheptulose 7-phosphate + D-Glyceraldehyde 3-phosphate <=> D-Ribose 5-phosphate + D-Xylulose 5-phosphate (R01641, EC 2.2.1.1). Catalysed by transketolase: Plabr_3825.
D-Ribose 5-phosphate <=> 5-Phospho-alpha-D-ribose 1-diphosphate. ATP + D-Ribose 5-phosphate <=> AMP + 5-Phospho-alpha-D-ribose 1-diphosphate (R01049, EC 2.7.6.1). Catalysed by ribose-phosphate pyrophosphokinase: Plabr_4020, Plabr_4511.
D-Ribose 5-phosphate <=> D-Ribulose 5-phosphate (R01056, EC 5.3.1.6). Catalysed by ribose 5-phosphate isomerase B: Plabr_0371, Plabr_1998.
D-Glyceraldehyde 3-phosphate + Sedoheptulose 7-phosphate <=> D-Erythrose 4-phosphate + D-Fructose 6-phosphate. Sedoheptulose 7-phosphate + D-Glyceraldehyde 3-phosphate <=> D-Erythrose 4-phosphate + D-Fructose 6-phosphate (R08575, EC 2.2.1.2). Catalysed by transaldolase: Plabr_1535.
D-Fructose 6-phosphate <=> D-Fructose 1,6-bisphosphate. D-Fructose 1,6-bisphosphate + H2O <=> D-Fructose 6-phosphate + Orthophosphate (R00762, EC 3.1.3.11). Catalysed by fructose-1,6-bisphosphatase I: Plabr_3824.
D-Fructose 6-phosphate <=> D-Fructose 1,6-bisphosphate. Diphosphate + D-Fructose 6-phosphate <=> Orthophosphate + D-Fructose 1,6-bisphosphate (R00764, EC 2.7.1.90). Catalysed by ATP-dependent phosphofructokinase / diphosphate-dependent phosphofructokinase: Plabr_0467, Plabr_2332.
L-2-Aminoadipate <=> 2-Oxoadipate. L-2-Aminoadipate + 2-Oxoglutarate <=> 2-Oxoadipate + L-Glutamate (R01939, EC 2.6.1.39). Catalysed by 2-aminoadipate transaminase: Plabr_4473.
2-Oxoadipate <=> Glutaryl-CoA. 2-Oxoadipate + CoA + NAD+ <=> Glutaryl-CoA + CO2 + NADH + H+ (R01933, EC 1.2.1.-). Catalysed by dihydrolipoyl dehydrogenase: Plabr_0429, Plabr_4534; 2-oxoglutarate dehydrogenase E2 component (dihydrolipoamide succinyltransferase): Plabr_0430.
Indole <=> L-Tryptophan. L-Serine + Indole <=> L-Tryptophan + H2O (R00674, EC 4.2.1.20). Catalysed by tryptophan synthase alpha chain: Plabr_1902; tryptophan synthase beta chain: Plabr_1903.
L-Arginine <=> Agmatine. L-Arginine <=> Agmatine + CO2 (R00566, EC 4.1.1.19). Catalysed by arginine decarboxylase: Plabr_2157.
Agmatine <=> N-Carbamoylputrescine. Agmatine + H2O <=> N-Carbamoylputrescine + Ammonia (R01416, EC 3.5.3.12). Catalysed by agmatine deiminase: Plabr_2875.
Isocitrate <=> 2-Oxoglutarate. Isocitrate + NAD+ <=> 2-Oxoglutarate + CO2 + NADH + H+ (R00709, EC 1.1.1.41). Catalysed by isocitrate dehydrogenase (NAD+): Plabr_2312.
(S)-Malate <=> Fumarate. (S)-Malate <=> Fumarate + H2O (R01082, EC 4.2.1.2). Catalysed by fumarate hydratase, class II: Plabr_1370.
D-Glucose 1-phosphate <=> alpha-D-Glucose 6-phosphate (R00959, EC 5.4.2.2). Catalysed by phosphoglucomutase: Plabr_0528.
alpha-D-Glucose 6-phosphate <=> beta-D-Glucose 6-phosphate (R02739, EC 5.3.1.9). Catalysed by glucose-6-phosphate isomerase: Plabr_3532.
beta-D-Glucose 6-phosphate <=> D-Glucono-1,5-lactone 6-phosphate. beta-D-Glucose 6-phosphate + NADP+ <=> D-Glucono-1,5-lactone 6-phosphate + NADPH + H+ (R02736, EC 1.1.1.363, 1.1.1.49). Catalysed by glucose-6-phosphate 1-dehydrogenase: Plabr_1829, Plabr_3826.
D-Glucono-1,5-lactone 6-phosphate <=> 6-Phospho-D-gluconate. D-Glucono-1,5-lactone 6-phosphate + H2O <=> 6-Phospho-D-gluconate (R02035, EC 3.1.1.31). Catalysed by 6-phosphogluconolactonase: Plabr_2301, Plabr_4639.
6-Phospho-D-gluconate <=> D-Ribulose 5-phosphate. 6-Phospho-D-gluconate + NADP+ <=> D-Ribulose 5-phosphate + CO2 + NADPH + H+ (R01528, EC 1.1.1.44). Catalysed by 6-phosphogluconate dehydrogenase: Plabr_2336.
6-Phospho-D-gluconate <=> D-Ribulose 5-phosphate. 6-Phospho-D-gluconate + NAD+ <=> D-Ribulose 5-phosphate + CO2 + NADH + H+ (R10221, EC 1.1.1.343). Catalysed by 6-phosphogluconate dehydrogenase: Plabr_2336.
beta-D-Glucose 6-phosphate <=> D-Glucono-1,5-lactone 6-phosphate. beta-D-Glucose 6-phosphate + NAD+ <=> D-Glucono-1,5-lactone 6-phosphate + NADH + H+ (R10907, EC 1.1.1.363). Catalysed by glucose-6-phosphate 1-dehydrogenase: Plabr_1829, Plabr_3826.
alpha-D-Glucose 6-phosphate <=> beta-D-Fructose 6-phosphate (R02740, EC 5.3.1.9). Catalysed by glucose-6-phosphate isomerase: Plabr_3532.
alpha-D-Glucose 6-phosphate <=> D-Fructose 6-phosphate (R13199, EC 5.3.1.9). Catalysed by glucose-6-phosphate isomerase: Plabr_3532.
D-Glucose 1-phosphate <=> D-Glucose 6-phosphate (R08639, EC 5.4.2.2). Catalysed by phosphoglucomutase: Plabr_0528.
D-Glucose 6-phosphate <=> D-Glucose. ATP + D-Glucose <=> ADP + D-Glucose 6-phosphate (R00299, EC 2.7.1.2). Catalysed by glucokinase: Plabr_1369; glucokinase: Plabr_2675.
D-Glucono-1,5-lactone <=> D-Gluconic acid. D-Glucono-1,5-lactone + H2O <=> D-Gluconic acid (R01519, EC 3.1.1.17). Catalysed by gluconolactonase: Plabr_0073, Plabr_2378.
D-Glucose <=> D-Glucono-1,5-lactone. D-Glucose + Ubiquinone <=> D-Glucono-1,5-lactone + Ubiquinol (R06620, EC 1.1.5.2). Catalysed by quinoprotein glucose dehydrogenase: Plabr_4793.
D-Glucose 6-phosphate <=> D-Fructose 6-phosphate (R00771, EC 5.3.1.9). Catalysed by glucose-6-phosphate isomerase: Plabr_3532.
1D-myo-Inositol 3-phosphate <=> myo-Inositol. 1D-myo-Inositol 3-phosphate + H2O <=> myo-Inositol + Orthophosphate (R01187, EC 3.1.3.25). Catalysed by myo-inositol-1(or 4)-monophosphatase: Plabr_0722, Plabr_4686.
myo-Inositol <=> 2,4,6/3,5-Pentahydroxycyclohexanone. myo-Inositol + NAD+ <=> 2,4,6/3,5-Pentahydroxycyclohexanone + NADH + H+ (R01183, EC 1.1.1.18). Catalysed by myo-inositol 2-dehydrogenase / D-chiro-inositol 1-dehydrogenase: Plabr_1057, Plabr_2187, Plabr_3220.
Starch <=> D-Glucose 1-phosphate. Starch + Orthophosphate <=> Amylose + D-Glucose 1-phosphate (R02111, EC 2.4.1.1). Catalysed by glycogen phosphorylase: Plabr_2324; 4-alpha-glucanotransferase: Plabr_4443.
L-Homoserine <=> O-Succinyl-L-homoserine. Succinyl-CoA + L-Homoserine <=> CoA + O-Succinyl-L-homoserine (R01777, EC 2.3.1.46). Catalysed by homoserine O-acetyltransferase/O-succinyltransferase: Plabr_4560.
O-Succinyl-L-homoserine <=> Succinate + L-Cystathionine. O-Succinyl-L-homoserine + L-Cysteine <=> L-Cystathionine + Succinate (R03260, EC 2.5.1.48). Catalysed by cystathionine gamma-synthase: Plabr_4376.
Succinate <=> Succinyl-CoA. ATP + Succinate + CoA <=> ADP + Orthophosphate + Succinyl-CoA (R00405, EC 6.2.1.5). Catalysed by succinyl-CoA synthetase alpha subunit: Plabr_2857; succinyl-CoA synthetase beta subunit: Plabr_2855.
Succinate <=> Fumarate. Quinone + Succinate <=> Hydroquinone + Fumarate (R02164, EC 1.3.5.1). Catalysed by succinate dehydrogenase flavoprotein subunit: Plabr_2860; succinate dehydrogenase iron-sulfur subunit: Plabr_2861; succinate dehydrogenase cytochrome b subunit: Plabr_2859.
L-Threonine <=> Glycine. L-Threonine <=> Glycine + Acetaldehyde (R00751, EC 4.1.2.48). Catalysed by threonine aldolase: Plabr_3537.
Fe-coproporphyrin III <=> Coproporphyrin III. Fe-coproporphyrin III + 2 H+ <=> Coproporphyrin III + Fe2+ (R11329, EC 4.99.1.9). Catalysed by protoporphyrin/coproporphyrin ferrochelatase: Plabr_0642.
Aminofructose 6-phosphate <=> Iminoerythrose 4-phosphate. Aminofructose 6-phosphate + D-Ribose 5-phosphate <=> Iminoerythrose 4-phosphate + Sedoheptulose 7-phosphate (R06590, EC 2.2.1.1). Catalysed by transketolase: Plabr_3825.
AMP <=> ADP. ATP + AMP <=> 2 ADP (R00127, EC 2.7.4.3). Catalysed by adenylate kinase: Plabr_3666.
IMP <=> 1-(5'-Phosphoribosyl)-5-formamido-4-imidazolecarboxamide. IMP + H2O <=> 1-(5'-Phosphoribosyl)-5-formamido-4-imidazolecarboxamide (R01127, EC 3.5.4.10). Catalysed by phosphoribosylaminoimidazolecarboxamide formyltransferase / IMP cyclohydrolase: IMP cyclohydrolase (Plabr_1399).
IMP <=> Xanthosine 5'-phosphate. IMP + NAD+ + H2O <=> Xanthosine 5'-phosphate + NADH + H+ (R01130, EC 1.1.1.205). Catalysed by IMP dehydrogenase: Plabr_2329.
Xanthosine 5'-phosphate <=> Xanthine. Xanthosine 5'-phosphate + Diphosphate <=> Xanthine + 5-Phospho-alpha-D-ribose 1-diphosphate (R02142, EC 2.4.2.8). Catalysed by hypoxanthine phosphoribosyltransferase: Plabr_4048.
Xanthosine 5'-phosphate <=> Xanthosine. Xanthosine 5'-phosphate + H2O <=> Xanthosine + Orthophosphate (R02719, EC 3.1.3.5). Catalysed by 5'/3'-nucleotidase: 5'-nucleotidase (Plabr_4055).
Xanthosine <=> Xanthine. Xanthosine + Orthophosphate <=> Xanthine + alpha-D-Ribose 1-phosphate (R02297, EC 2.4.2.1). Catalysed by purine-nucleoside phosphorylase: Plabr_0060, Plabr_3633.
L-Asparagine <=> L-Aspartate. L-Asparagine + H2O <=> L-Aspartate + Ammonia (R00485, EC 3.5.1.1). Catalysed by L-asparaginase / beta-aspartyl-peptidase: Plabr_2964.
Sulfate <=> Adenylyl sulfate. ATP + Sulfate <=> Diphosphate + Adenylyl sulfate (R00529, EC 2.7.7.4). Catalysed by sulfate adenylyltransferase: Plabr_2737.
L-Asparagine <=> L-Aspartate. ATP + L-Aspartate + L-Glutamine + H2O <=> AMP + Diphosphate + L-Asparagine + L-Glutamate (R00578, EC 6.3.5.4). Catalysed by asparagine synthase (glutamine-hydrolysing): Plabr_0368, Plabr_2478, Plabr_2837, Plabr_3058, Plabr_3427.
N-Acetylornithine <=> L-Ornithine. N-Acetylornithine + H2O <=> Acetate + L-Ornithine (R00669, EC 3.5.1.16). Catalysed by acetylornithine deacetylase: Plabr_2114.
Ethanol <=> Acetaldehyde. Ethanol + NADP+ <=> Acetaldehyde + NADPH + H+ (R00746, EC 1.1.1.2). Catalysed by alcohol/geraniol dehydrogenase (NADP+): Plabr_4772.
5-Phosphoribosylamine <=> 5-Phospho-alpha-D-ribose 1-diphosphate. 5-Phosphoribosylamine + Diphosphate + L-Glutamate <=> L-Glutamine + 5-Phospho-alpha-D-ribose 1-diphosphate + H2O (R01072, EC 2.4.2.14). Catalysed by amidophosphoribosyltransferase: Plabr_4496.
L-Leucine <=> 4-Methyl-2-oxopentanoate. L-Leucine + 2-Oxoglutarate <=> 4-Methyl-2-oxopentanoate + L-Glutamate (R01090, EC 2.6.1.42). Catalysed by branched-chain amino acid aminotransferase: Plabr_2136, Plabr_3516.
alpha-D-Glucose <=> beta-D-Glucose (R01602, EC 5.1.3.3). Catalysed by aldose 1-epimerase: Plabr_1275, Plabr_3755.
beta-D-Glucose <=> beta-D-Glucose 6-phosphate. ATP + beta-D-Glucose <=> ADP + beta-D-Glucose 6-phosphate (R01600, EC 2.7.1.2). Catalysed by glucokinase: Plabr_1369; glucokinase: Plabr_2675.
Apo-[acyl-carrier protein] <=> Acyl-carrier protein. CoA + Apo-[acyl-carrier protein] <=> Adenosine 3',5'-bisphosphate + Acyl-carrier protein (R01625, EC 2.7.8.7). Catalysed by holo-[acyl-carrier protein] synthase: Plabr_3438.
alpha-D-Glucose <=> alpha-D-Glucose 6-phosphate. ATP + alpha-D-Glucose <=> ADP + alpha-D-Glucose 6-phosphate (R01786, EC 2.7.1.2). Catalysed by glucokinase: Plabr_1369; glucokinase: Plabr_2675.
(S)-3-Hydroxybutanoyl-CoA <=> Acetoacetyl-CoA. (S)-3-Hydroxybutanoyl-CoA + NAD+ <=> Acetoacetyl-CoA + NADH + H+ (R01975, EC 1.1.1.35). Catalysed by 3-hydroxyacyl-CoA dehydrogenase / enoyl-CoA hydratase / 3-hydroxybutyryl-CoA epimerase: Plabr_2886.
N-Acetylornithine <=> N-Acetyl-L-glutamate 5-semialdehyde. N-Acetylornithine + 2-Oxoglutarate <=> N-Acetyl-L-glutamate 5-semialdehyde + L-Glutamate (R02283, EC 2.6.1.11). Catalysed by acetylornithine/N-succinyldiaminopimelate aminotransferase: Plabr_1397.
(S)-3-Hydroxybutanoyl-CoA <=> Crotonoyl-CoA. (S)-3-Hydroxybutanoyl-CoA <=> Crotonoyl-CoA + H2O (R03026, EC 4.2.1.150, 4.2.1.17). Catalysed by short-chain-enoyl-CoA hydratase: Plabr_0433; 3-hydroxyacyl-CoA dehydrogenase / enoyl-CoA hydratase / 3-hydroxybutyryl-CoA epimerase: Plabr_2886.
5-Phosphoribosylamine <=> 5'-Phosphoribosylglycinamide. ATP + 5-Phosphoribosylamine + Glycine <=> ADP + Orthophosphate + 5'-Phosphoribosylglycinamide (R04144, EC 6.3.4.13). Catalysed by phosphoribosylamine---glycine ligase: Plabr_2797.
5'-Phosphoribosylglycinamide <=> 5'-Phosphoribosyl-N-formylglycinamide. 10-Formyltetrahydrofolate + 5'-Phosphoribosylglycinamide <=> Tetrahydrofolate + 5'-Phosphoribosyl-N-formylglycinamide (R04325, EC 2.1.2.2). Catalysed by phosphoribosylglycinamide formyltransferase 1: Plabr_2024.
5'-Phosphoribosyl-N-formylglycinamide <=> 2-(Formamido)-N1-(5'-phosphoribosyl)acetamidine. ATP + 5'-Phosphoribosyl-N-formylglycinamide + L-Glutamine + H2O <=> ADP + Orthophosphate + 2-(Formamido)-N1-(5'-phosphoribosyl)acetamidine + L-Glutamate (R04463, EC 6.3.5.3). Catalysed by phosphoribosylformylglycinamidine synthase subunit PurQ / glutaminase: Plabr_3961; phosphoribosylformylglycinamidine synthase subunit PurSL: Plabr_0404.
2-(Formamido)-N1-(5'-phosphoribosyl)acetamidine <=> Aminoimidazole ribotide. ATP + 2-(Formamido)-N1-(5'-phosphoribosyl)acetamidine <=> ADP + Orthophosphate + Aminoimidazole ribotide (R04208, EC 6.3.3.1). Catalysed by phosphoribosylformylglycinamidine cyclo-ligase: Plabr_2938.
Aminoimidazole ribotide <=> 5-Carboxyamino-1-(5-phospho-D-ribosyl)imidazole. ATP + Aminoimidazole ribotide + HCO3- <=> ADP + Orthophosphate + 5-Carboxyamino-1-(5-phospho-D-ribosyl)imidazole (R07404, EC 6.3.4.18). Catalysed by 5-(carboxyamino)imidazole ribonucleotide synthase: Plabr_1805.
5-Carboxyamino-1-(5-phospho-D-ribosyl)imidazole <=> 1-(5-Phospho-D-ribosyl)-5-amino-4-imidazolecarboxylate (R07405, EC 5.4.99.18). Catalysed by 5-(carboxyamino)imidazole ribonucleotide mutase: Plabr_1806.
1-(5-Phospho-D-ribosyl)-5-amino-4-imidazolecarboxylate <=> 1-(5'-Phosphoribosyl)-5-amino-4-(N-succinocarboxamide)-imidazole. ATP + 1-(5-Phospho-D-ribosyl)-5-amino-4-imidazolecarboxylate + L-Aspartate <=> ADP + Orthophosphate + 1-(5'-Phosphoribosyl)-5-amino-4-(N-succinocarboxamide)-imidazole (R04591, EC 6.3.2.6). Catalysed by phosphoribosylaminoimidazole-succinocarboxamide synthase: Plabr_1251.
1-(5'-Phosphoribosyl)-5-amino-4-(N-succinocarboxamide)-imidazole <=> 1-(5'-Phosphoribosyl)-5-amino-4-imidazolecarboxamide. 1-(5'-Phosphoribosyl)-5-amino-4-(N-succinocarboxamide)-imidazole <=> Fumarate + 1-(5'-Phosphoribosyl)-5-amino-4-imidazolecarboxamide (R04559, EC 4.3.2.2). Catalysed by adenylosuccinate lyase: Plabr_4652.
1-(5'-Phosphoribosyl)-5-amino-4-imidazolecarboxamide <=> 1-(5'-Phosphoribosyl)-5-formamido-4-imidazolecarboxamide. 10-Formyltetrahydrofolate + 1-(5'-Phosphoribosyl)-5-amino-4-imidazolecarboxamide <=> Tetrahydrofolate + 1-(5'-Phosphoribosyl)-5-formamido-4-imidazolecarboxamide (R04560, EC 2.1.2.3). Catalysed by phosphoribosylaminoimidazolecarboxamide formyltransferase / IMP cyclohydrolase: IMP cyclohydrolase.
(2S,3S)-3-Hydroxy-2-methylbutanoyl-CoA <=> 2-Methylacetoacetyl-CoA. (2S,3S)-3-Hydroxy-2-methylbutanoyl-CoA + NAD+ <=> 2-Methylacetoacetyl-CoA + NADH + H+ (R04203, EC 1.1.1.35). Catalysed by 3-hydroxyacyl-CoA dehydrogenase / enoyl-CoA hydratase / 3-hydroxybutyryl-CoA epimerase: Plabr_2886.
(2S,3S)-3-Hydroxy-2-methylbutanoyl-CoA <=> 2-Methylbut-2-enoyl-CoA. (2S,3S)-3-Hydroxy-2-methylbutanoyl-CoA <=> 2-Methylbut-2-enoyl-CoA + H2O (R04204, EC 4.2.1.17). Catalysed by 3-hydroxyacyl-CoA dehydrogenase / enoyl-CoA hydratase / 3-hydroxybutyryl-CoA epimerase: Plabr_2886.
2-Octaprenyl-6-methoxy-1,4-benzoquinone <=> 2-Octaprenyl-3-methyl-6-methoxy-1,4-benzoquinone. 2-Octaprenyl-6-methoxy-1,4-benzoquinone + S-Adenosyl-L-methionine <=> 2-Octaprenyl-3-methyl-6-methoxy-1,4-benzoquinone + S-Adenosyl-L-homocysteine (R04990). Catalysed by demethylmenaquinone methyltransferase / 2-methoxy-6-polyprenyl-1,4-benzoquinol methylase: Plabr_2844.
Diplopterol <=> Squalene. Squalene + H2O <=> Diplopterol (R07323, EC 4.2.1.129). Catalysed by squalene-hopene/tetraprenyl-beta-curcumene cyclase: Plabr_0011, Plabr_2149, Plabr_2180.
D-Fructose <=> D-Fructose 6-phosphate. ATP + D-Fructose <=> ADP + D-Fructose 6-phosphate (R00760, EC 2.7.1.4). Catalysed by fructokinase: Plabr_1293.
UDP-glucose <=> Sucrose 6'-phosphate. UDP-glucose + D-Fructose 6-phosphate <=> UDP + Sucrose 6'-phosphate (R00766, EC 2.4.1.14). Catalysed by sucrose-phosphate synthase: Plabr_0007, Plabr_3287.
Sucrose <=> D-Fructose. Sucrose + H2O <=> D-Fructose + D-Glucose (R00801, EC 3.2.1.26). Catalysed by beta-fructofuranosidase: Plabr_1387.
Prephytoene diphosphate <=> all-trans-Phytoene + Diphosphate (R07270, EC 2.5.1.32). Catalysed by 15-cis-phytoene synthase: Plabr_0571.
Enzyme N6-(dihydrolipoyl)lysine + NAD+ <=> Enzyme N6-(lipoyl)lysine + NADH + H+ (R07618, EC 1.8.1.4). Catalysed by dihydrolipoyl dehydrogenase: Plabr_0429, Plabr_4534.

## Other genes on the map
Plabr_3585: pyruvate phosphate dikinase [K01006; EC 2.7.9.1]
Plabr_2509: phosphate:acyl-(acyl carrier protein) acyltransferase [K03621; EC 2.3.1.274]
Plabr_0036: Nitrilase/cyanide hydratase and apolipoprotein N-acyltransferase [K12251; EC 3.5.1.53]
Plabr_2876: N-carbamoylputrescine amidase [K12251; EC 3.5.1.53]

This pathway is Biosynthesis of secondary metabolites - Rubinisphaera brasiliensis.
KEGG pathway pbs01110

## Modules complete in this genome
Lysine biosynthesis, DAP aminotransferase pathway, aspartate => lysine (M00527)
Valine/isoleucine biosynthesis, pyruvate => valine / 2-oxobutanoate => isoleucine (M00019)
Cysteine biosynthesis, serine => cysteine (M00021)
Shikimate pathway, phosphoenolpyruvate + erythrose-4P => chorismate (M00022)
Tryptophan biosynthesis, chorismate => tryptophan (M00023)
C10-C20 isoprenoid biosynthesis, bacteria (M00364)
C5 isoprenoid biosynthesis, non-mevalonate pathway (M00096)
Leucine biosynthesis, 2-oxoisovalerate => 2-oxoisocaproate (M00432)
dTDP-L-Rha biosynthesis, Glc-1P => dTDP-L-Rha (M00793)
